One subsystem of Pseudomonas putida KT2440 merged with RP_model_1_4 (brsynth/rptools), a genome-scale metabolic model of Pseudomonas putida KT2440: 9 reactions and 7 genes.

- H2O + NAD(+) + (S)-2-amino-6-oxohexanoate => 2 H(+) + NADH + L-2-aminoadipate in the cytoplasm. R1AFE463C (EC 1.2.1.31), encoded by Q88CC3_PSEPK.
- 5-oxopentanoate + H2O + NAD(+) <=> 2 H(+) + NADH + glutarate in the cytoplasm. R5827E5B4 (EC 1.2.1.20), encoded by DAVD_PSEPK.
- O2 + L-lysine => CO2 + H2O + 5-ammoniopentanamide in the cytoplasm. R99DB4DDB (EC 1.13.12.2), encoded by Q88QV1_PSEPK.
- H2O + 5-ammoniopentanamide => NH4(+) + 5-aminopentanoate in the cytoplasm. RACECDF77 (EC 3.5.1.30), encoded by Q88QV2_PSEPK.
- 5-oxopentanoate + L-glutamate <=> 2-oxoglutarate + 5-aminopentanoate in the cytoplasm. RFB242488 (EC 2.6.1.48), encoded by DAVT_PSEPK.
- L-lysine <=> D-lysine in the cytoplasm. RB57A2DFA (EC 5.1.1.5, 5.1.1.9), no gene assigned.
- H(+) + NADPH + Delta(1)-piperideine-2-carboxylate => NADP(+) + L-pipecolate in the cytoplasm. RB9000BDA (EC 1.5.1.1, 1.5.1.21, 1.5.1.25), encoded by Q88GX6_PSEPK.
- O2 + L-pipecolate => H(+) + H2O2 + L-1-piperideine-6-carboxylate in the cytoplasm. R686BCB95 (EC 1.5.3.7), encoded by Q88CC4_PSEPK.
- H(+) + L-lysine => CO2 + cadaverine in the cytoplasm. RC856C6A (EC 4.1.1.18), no gene assigned.

Subsystem: seed:Lysine degradation/Aminopentanoate to Glutarate